Path2Models BMID000000141658: Synthesis and degradation of ketone bodies
Organism: Pseudomonas fulva (strain 12-X)
3 reactions and 11 genes.
The model assigns no subsystems; reactions are grouped by the KEGG pathway of their KEGG reaction, so a group may be only a fragment of its pathway. Arrows are two-way because the pipeline did not curate directions.

1. Acetyl-CoA:acetyl-CoA C-acetyltransferase (MNXR341_i), EC 2.3.1.16, 2.3.1.9
   CoA + acetoacetyl-CoA(4-) ⇌ 2 acetyl-CoA(4-)  (intracellular)
   Genes: Psefu_0532 or Psefu_1720 or Psefu_3385 or Psefu_4042

2. (S)-3-hydroxy-3-methylglutaryl-CoA acetoacetate-lyase (acetyl-CoA-forming) (MNXR2984_i), EC 4.1.3.4
   acetoacetate + acetyl-CoA(4-) ⇌ (3S)-3-hydroxy-3-methylglutaryl-CoA(5-)  (intracellular)
   Genes: Psefu_1716 or Psefu_2649 or MetaCyc_GHQV_1746_MONOMER or MetaCyc_GHQV_2692_MONOMER

3. (R)-3-Hydroxybutanoate:NAD+ oxidoreductase (MNXR943_i), EC 1.1.1.30
   (R)-3-hydroxybutanoate + NAD(+) ⇌ H(+) + NADH(2-) + acetoacetate  (intracellular)
   Genes: Psefu_2449 or MetaCyc_GHQV_2486_MONOMER or MetaCyc_GHQV_3838_MONOMER

Genes: Psefu_0532, Psefu_1720, Psefu_3385, Psefu_4042, Psefu_1716, Psefu_2649, MetaCyc_GHQV_1746_MONOMER, MetaCyc_GHQV_2692_MONOMER, Psefu_2449, MetaCyc_GHQV_2486_MONOMER, MetaCyc_GHQV_3838_MONOMER